One subsystem of SRR9222406.asm1 (Gibbons-Lab/2021_microbiome_course_data), a genome-scale metabolic model of an organism or community that the file does not name: 16 reactions and 28 genes.
The model file names no subsystems; reactions are grouped by the subsystem or pathway that their identifiers have in BiGG, VMH, KEGG or MetaCyc, so a group may be only a fragment of its pathway.

1. Glucose 6-phosphate dehydrogenase, EC 1.1.1.363, 1.1.1.49
   D-Glucose 6-phosphate + NADP+ <-> 6-phospho-D-glucono-1,5-lactone + H+ + NADPH  (cytosol)
   Genes: k141_429_66 or k141_694_28
   Rhea 15841, 15842; KEGG R00835; MetaNetX MNXR99907

2. 6-phosphogluconolactonase, EC 3.1.1.31
   6-phospho-D-glucono-1,5-lactone + H2O -> 6-Phospho-D-gluconate + H+  (cytosol)
   Genes: k141_398_100 or k141_683_72 or k141_694_28 or k141_694_29 or k141_74_4
   Rhea 12556, 12557; KEGG R02035; MetaNetX MNXR102539

3. 6-phosphogluconate dehydratase, EC 4.2.1.12
   6-Phospho-D-gluconate -> 2-Dehydro-3-deoxy-D-gluconate 6-phosphate + H2O  (cytosol)
   Genes: k141_478_16
   Rhea 17277, 17278; KEGG R02036; MetaNetX MNXR97898

4. 2-dehydro-3-deoxy-phosphogluconate aldolase, EC 4.1.2.14, 4.1.2.55
   2-Dehydro-3-deoxy-D-gluconate 6-phosphate -> Glyceraldehyde 3-phosphate + Pyruvate  (cytosol)
   Genes: k141_243_18
   Rhea 17089, 17090; KEGG R05605; MetaNetX MNXR97897

5. Transaldolase, EC 2.2.1.2
   Glyceraldehyde 3-phosphate + Sedoheptulose 7-phosphate <-> D-Erythrose 4-phosphate + D-Fructose 6-phosphate  (cytosol)
   Genes: k141_761_8
   Rhea 17053, 17054; KEGG R01827; MetaNetX MNXR104715

6. Sedoheptulose 1,7-bisphosphate D-glyceraldehyde-3-phosphate-lyase, EC 4.1.2.13
   Sedoheptulose 1,7-bisphosphate <-> Dihydroxyacetone phosphate + D-Erythrose 4-phosphate  (cytosol)
   Genes: k141_534_41 or k141_852_105
   Rhea 30167, 30168; KEGG R01829; MetaNetX MNXR99461

7. Transketolase, EC 2.2.1.1
   D-Erythrose 4-phosphate + D-Xylulose 5-phosphate <-> D-Fructose 6-phosphate + Glyceraldehyde 3-phosphate  (cytosol)
   Genes: k141_177_4 or k141_177_5 or k141_243_159 or k141_245_21 or (k141_177_4 and k141_177_5)
   Rhea 27626, 27627; KEGG R01830; MetaNetX MNXR104869

8. Transketolase, EC 2.2.1.1
   Alpha-D-Ribose 5-phosphate + D-Xylulose 5-phosphate <-> Glyceraldehyde 3-phosphate + Sedoheptulose 7-phosphate  (cytosol)
   Genes: k141_177_4 or k141_177_5 or k141_243_159 or k141_245_21 or (k141_177_4 and k141_177_5)
   MetaNetX MNXR104868

9. Phosphofructokinase (s7p), EC 2.7.1.11
   ATP + Sedoheptulose 7-phosphate -> ADP + H+ + Sedoheptulose 1,7-bisphosphate  (cytosol)
   Genes: k141_446_112 or k141_696_98
   Rhea 31443, 31444; KEGG R01843; MetaNetX MNXR102510

10. Sedoheptulose-bisphosphatase, EC 3.1.3.11, 3.1.3.37
   H2O + Sedoheptulose 1,7-bisphosphate -> Phosphate + Sedoheptulose 7-phosphate  (cytosol)
   Genes: k141_446_53
   Rhea 17461, 17462; KEGG R01845; MetaNetX MNXR104279

11. Phosphogluconate dehydrogenase, EC 1.1.1.351, 1.1.1.44
   6-Phospho-D-gluconate + NADP+ -> CO2 + NADPH + D-Ribulose 5-phosphate  (cytosol)
   Genes: k141_182_34 or k141_694_27
   Rhea 10116, 10117; KEGG R01528; MetaNetX MNXR100389

12. Ribulose 5-phosphate 3-epimerase, EC 5.1.3.1
   D-Ribulose 5-phosphate <-> D-Xylulose 5-phosphate  (cytosol)
   Genes: k141_182_93 or k141_243_131
   Rhea 13677, 13678; KEGG R01529; MetaNetX MNXR104083

13. Phosphoketolase (xylulose-5-phosphate utilizing)
   Phosphate + D-Xylulose 5-phosphate -> Acetyl phosphate + Glyceraldehyde 3-phosphate + H2O  (cytosol)
   Genes: k141_54_15

14. Ribose-5-phosphate isomerase, EC 5.3.1.6
   Alpha-D-Ribose 5-phosphate <-> D-Ribulose 5-phosphate  (cytosol)
   Genes: k141_182_152 or k141_243_158 or k141_429_9
   MetaNetX MNXR104084

15. Glucose 6 phosphate isomerase, EC 5.1.3.15, 5.3.1.9
   D-Glucose 6-phosphate <-> Beta D glucose 6 phosphate  (cytosol)
   Genes: k141_683_71 or k141_767_102
   MetaNetX MNXR99909

16. Beta-D-Glucose-6-phosphate NADP+ 1-oxoreductase, EC 1.1.1.363, 1.1.1.49
   Beta D glucose 6 phosphate + NADP+ -> 6-phospho-D-glucono-1,5-lactone + H+ + NADPH  (cytosol)
   Genes: k141_429_66 or k141_694_28
   KEGG R02736; MetaNetX MNXR99903

Genes: k141_243_18, k141_478_16, k141_534_41, k141_852_105, k141_429_66, k141_694_28, k141_683_71, k141_767_102, k141_182_34, k141_694_27, k141_446_112, k141_696_98, k141_398_100, k141_683_72, k141_694_29, k141_74_4, k141_54_15, k141_182_93, k141_243_131, k141_182_152, k141_243_158, k141_429_9, k141_446_53, k141_761_8, k141_177_4, k141_177_5, k141_243_159, k141_245_21

Subsystem: Pentose phosphate pathway